# Cardiolipin Biosynthesis CL(a-13:0/i-24:0/i-24:0/a-17:0)[rac] (SMP0494722)

Organism: Homo sapiens
Category: Metabolite Pathway / Metabolic

## Summary
Cardiolipin (CL) is an important component of the inner mitochondrial membrane where it constitutes about 20% of the total lipid composition. It is essential for the optimal function of numerous enzymes that are involved in mitochondrial energy metabolism (Wikipedia). Cardiolipin biosynthesis occurs mainly in the mitochondria, but there also exists an alternative synthesis route for CDP-diacylglycerol that takes place in the endoplasmic reticulum. This second route may supplement this pathway. All membrane-localized enzymes are coloured dark green in the image. First, dihydroxyacetone phosphate (or glycerone phosphate) from glycolysis is used by the cytosolic enzyme glycerol-3-phosphate dehydrogenase [NAD(+)] to synthesize sn-glycerol 3-phosphate. Second, the mitochondrial outer membrane enzyme glycerol-3-phosphate acyltransferase esterifies an acyl-group to the sn-1 position of sn-glycerol 3-phosphate to form 1-acyl-sn-glycerol 3-phosphate (lysophosphatidic acid or LPA). Third, the enzyme 1-acyl-sn-glycerol-3-phosphate acyltransferase converts LPA into phosphatidic acid (PA or 1,2-diacyl-sn-glycerol 3-phosphate) by esterifying an acyl-group to the sn-2 position of the glycerol backbone. PA is then transferred to the inner mitochondrial membrane to continue cardiolipin synthesis. Fourth, magnesium-dependent phosphatidate cytidylyltransferase catalyzes the conversion of PA into CDP-diacylglycerol. Fifth, CDP-diacylglycerol--glycerol-3-phosphate 3-phosphatidyltransferase synthesizes phosphatidylglycerophosphate (PGP). Sixth, phosphatidylglycerophosphatase and protein-tyrosine phosphatase dephosphorylates PGP to form phosphatidylglycerol (PG). Last, cardiolipin synthase catalyzes the synthesis of cardiolipin by transferring a phosphatidyl group from a second CDP-diacylglycerol to PG. It requires a divalent metal cation cofactor.

## Proteins
Glycerol-3-phosphate dehydrogenase [NAD(+)], cytoplasmic (GPD1, P21695); 1-Acyl-sn-glycerol-3-phosphate acyltransferase epsilon (AGPAT5, Q9NUQ2); Phosphatidate cytidylyltransferase 2 (CDS2, O95674); CDP-diacylglycerol--glycerol-3-phosphate 3-phosphatidyltransferase, mitochondrial (PGS1, Q32NB8); Phosphatidylglycerophosphatase and protein-tyrosine phosphatase 1 (PTPMT1, Q8WUK0); Cardiolipin synthase (CRLS1, Q9UJA2); Glycerol-3-phosphate acyltransferase

## Genes in the diagram
GPAM

## Metabolites
Anteisotridecanoyl-CoA; CDP-DG(a-13:0/i-24:0); CDP-DG(i-24:0/a-17:0); Coenzyme A; Cytidine monophosphate; Cytidine triphosphate; Dihydroxyacetone phosphate; Glycerol 3-phosphate; Hydrogen Ion; Isotetracosanoyl-CoA; LysoPA(a-13:0/0:0); NAD; NADH; PA(a-13:0/i-24:0); PG(16:0/16:0); PGP(a-13:0/i-24:0); Phosphate; Pyrophosphate; Water

## Reactions among these elements
1. Dihydroxyacetone phosphate + NADH => Glycerol 3-phosphate + NAD; catalyst: Glycerol-3-phosphate dehydrogenase [NAD(+)], cytoplasmic (GPD1)
2. Anteisotridecanoyl-CoA + Glycerol 3-phosphate => Coenzyme A + LysoPA(a-13:0/0:0); catalyst: Glycerol-3-phosphate acyltransferase (GPAM)
3. LysoPA(a-13:0/0:0) + Isotetracosanoyl-CoA => PA(a-13:0/i-24:0) + Coenzyme A; catalyst: 1-Acyl-sn-glycerol-3-phosphate acyltransferase epsilon (AGPAT5)
4. Cytidine triphosphate + PA(a-13:0/i-24:0) => Pyrophosphate + CDP-DG(a-13:0/i-24:0); catalyst: Phosphatidate cytidylyltransferase 2 (CDS2)
5. CDP-DG(a-13:0/i-24:0) + Glycerol 3-phosphate => PGP(a-13:0/i-24:0) + Cytidine monophosphate; catalyst: CDP-diacylglycerol--glycerol-3-phosphate 3-phosphatidyltransferase, mitochondrial (PGS1)

## References
PMID 16678169, PMID 21173190, PMID 22409430, PMID 16460752, PMID 18238778, PMID 24549054, PMID 7772607, PMID 14702039, PMID 17974005